Carbon metabolism - Megasphaera sueciensis
KEGG pathway msue01200
Organism: Megasphaera sueciensis (Prokaryotes > Bacteria > other Bacillota > Megasphaera)
Projected from a reference pathway through KEGG orthologs, so not all of it need apply to this organism.
Only part of this genome's gene assignments is listed here.
Class: Pathway map

Carbon metabolism is the most basic aspect of life. This map presents an overall view of central carbon metabolism, where the number of carbons is shown for each compound denoted by a circle, excluding a cofactor (CoA, CoM, THF, or THMPT) that is replaced by an asterisk. The map contains carbon utilization pathways of glycolysis (map00010), pentose phosphate pathway (map00030), and citrate cycle (map00020), and six known carbon fixation pathways (map00710 and map00720) as well as some pathways of methane metabolism (map00680). The six carbon fixation pathways are: (1) reductive pentose phosphate cycle (Calvin cycle) in plants and cyanobacteria that perform oxygenic photosynthesis, (2) reductive citrate cycle in photosynthetic green sulfur bacteria and some chemolithoautotrophs, (3) 3-hydroxypropionate bi-cycle in photosynthetic green nonsulfur bacteria, two variants of 4-hydroxybutyrate pathways in Crenarchaeota called (4) hydroxypropionate-hydroxybutyrate cycle and (5) dicarboxylate-hydroxybutyrate cycle, and (6) reductive acetyl-CoA pathway in methanogenic bacteria.

## Reactions
Fumarate <=> (S)-Malate. (S)-Malate <=> Fumarate + H2O (R01082, EC 4.2.1.2). Catalysed by fumarate hydratase, class II: fumC (NXG62_01505).
L-Serine => Ammonia + Pyruvate. L-Serine <=> Pyruvate + Ammonia (R00220, EC 4.3.1.19). Catalysed by threonine dehydratase: ilvA (NXG62_13400).
